AGORA2 Acinetobacter baumannii OIFC098: Histidine metabolism
Organism: Acinetobacter baumannii OIFC098
17 reactions and 19 genes.

1. ATP phosphoribosyltransferase (ATPPRT), EC 2.4.2.17
   ATP + 5-Phospho-alpha-D-ribose 1-diphosphate -> Diphosphate + 1-(5-Phosphoribosyl)-ATP  (cytosol)
   Genes: 903902.3.323_2.peg

2. phosphoribosyl-ATP pyrophosphatase (PRATPP), EC 3.6.1.31
   H2O + 1-(5-Phosphoribosyl)-ATP -> H+ + Diphosphate + 1-(5-Phosphoribosyl)-AMP  (cytosol)
   Genes: 903902.3.3339_5_4.peg

3. phosphoribosyl-AMP cyclohydrolase (PRAMPC), EC 3.5.4.19
   H2O + 1-(5-Phosphoribosyl)-AMP -> 1-(5-Phosphoribosyl)-5-[(5-phosphoribosylamino)methylideneamino]imidazole-4-carboxamide  (cytosol)
   Genes: 903902.3.3339_5_4.peg

4. 1-(5-phosphoribosyl)-5-[(5-phosphoribosylamino)methylideneamino)imidazole-4-carboxamide isomerase (PRMICI), EC 5.3.1.16
   1-(5-Phosphoribosyl)-5-[(5-phosphoribosylamino)methylideneamino]imidazole-4-carboxamide <-> 5-[(5-phospho-1-deoxyribulos-1-ylamino)methylideneamino]-1-(5-phosphoribosyl)imidazole-4-carboxamide  (cytosol)
   Genes: 903902.3.445_6.peg

5. Imidazole-glycerol-3-phosphate synthase (IG3PS), EC 2.4.2.-
   L-glutamine + 5-[(5-phospho-1-deoxyribulos-1-ylamino)methylideneamino]-1-(5-phosphoribosyl)imidazole-4-carboxamide -> 5-Amino-1-(5-Phospho-D-ribosyl)imidazole-4-carboxamide + D-erythro-1-(Imidazol-4-yl)glycerol 3-phosphate + L-glutamate + H+  (cytosol)
   Genes: 903902.3.442_7.peg

6. imidazoleglycerol-phosphate dehydratase (IGPDH), EC 4.2.1.19
   D-erythro-1-(Imidazol-4-yl)glycerol 3-phosphate -> H2O + 3-(Imidazol-4-yl)-2-oxopropyl phosphate  (cytosol)
   Genes: 903902.3.441_8.peg

7. Histidinol-phosphate aminotransferase (EC 2.6.1.9) (HSTPTr)
   2-Oxoglutarate + L-Histidinol phosphate <-> L-glutamate + 3-(Imidazol-4-yl)-2-oxopropyl phosphate  (cytosol)
   Genes: 903902.3.1194_9.peg

8. histidinol-phosphatase (HISTP), EC 3.1.3.15
   H2O + L-Histidinol phosphate -> L-Histidinol + phosphate  (cytosol)

9. histidinol dehydrogenase (HISTD), EC 1.1.1.23
   H2O + L-Histidinol + 2 NAD+ -> 3 H+ + L-histidine + 2 NADH  (cytosol)
   Genes: 903902.3.1193_15.peg

10. Histidase (HISD), EC 4.3.1.3
   L-histidine -> Ammonium + Urocanate  (cytosol)
   Genes: ACIN5098_RS08710

11. Urocanase (URCN), EC 4.2.1.49
   H2O + Urocanate -> 4-Imidazolone-5-propanoate  (cytosol)
   Genes: ACIN5098_RS08705

12. Imidazolonepropionase (IZPN), EC 3.5.2.7
   4-Imidazolone-5-propanoate + H2O -> N-Formimidoyl-L-glutamate + H+  (cytosol)
   Genes: ACIN5098_RS08720

13. formimidoylglutamase (FGLU), EC 3.5.3.8
   N-Formimidoyl-L-glutamate + H2O + H+ -> Formamide + L-glutamate  (cytosol)
   Genes: ACIN5098_RS08725

14. L-histidinol:NAD+ oxidoreductase (HISTDOX)
   L-Histidinol + NAD+ <-> H+ + L-Histidinal + NADH  (cytosol)
   Genes: ACIN5098_RS10480

15. L-histidinal:NAD+ oxidoreductase (HISTLOX)
   H2O + L-Histidinal + NAD+ -> 2 H+ + L-histidine + NADH  (cytosol)
   Genes: ACIN5098_RS10480

16. Imidazole Acetaldeyde Dehydrogenase (IMACTD), EC 1.2.1.3
   H2O + imidazole-4-acetaldehyde + NAD+ -> 2 H+ + imidazol-4-ylacetate + NADH  (cytosol)
   Genes: ACIN5098_RS06140 or ACIN5098_RS13255 or ACIN5098_RS05130 or ACIN5098_RS11965 or ACIN5098_RS16435

17. iad[c] amidohydrolase (INHINDH), EC 3.5.1.4
   H2O + Indole-3-acetamide -> indole-3-acetate + Ammonium  (cytosol)
   Genes: ACIN5098_RS21345 or ACIN5098_RS11575

Genes: 903902.3.323_2.peg, ACIN5098_RS08725, ACIN5098_RS08710, 903902.3.1193_15.peg, ACIN5098_RS10480, 903902.3.1194_9.peg, 903902.3.442_7.peg, 903902.3.441_8.peg, ACIN5098_RS06140, ACIN5098_RS13255, ACIN5098_RS05130, ACIN5098_RS11965, ACIN5098_RS16435, ACIN5098_RS21345, ACIN5098_RS11575, ACIN5098_RS08720, 903902.3.3339_5_4.peg, 903902.3.445_6.peg, ACIN5098_RS08705